# Cardiolipin Biosynthesis CL(i-13:0/i-15:0/a-17:0/i-21:0) (SMP0057930, PW058855)

Organism: Homo sapiens
Category: Disease

## Summary
Cardiolipin (CL) is an important component of the inner mitochondrial membrane where it constitutes about 20% of the total lipid composition. It is essential for the optimal function of numerous enzymes that are involved in mitochondrial energy metabolism. (Wikipedia) Cardiolipin biosynthesis occurs mainly in the mitochondria, but there also exists an alternative synthesis route for CDP-diacylglycerol that takes place in the endoplasmic reticulum. This second route may supplement this pathway. All membrane-localized enzymes are coloured dark green in the image. First, dihydroxyacetone phosphate (or glycerone phosphate) from glycolysis is used by the cytosolic enzyme glycerol-3-phosphate dehydrogenase [NAD(+)] to synthesize sn-glycerol 3-phosphate. Second, the mitochondrial outer membrane enzyme glycerol-3-phosphate acyltransferase esterifies an acyl-group to the sn-1 position of sn-glycerol 3-phosphate to form 1-acyl-sn-glycerol 3-phosphate (lysophosphatidic acid or LPA). Third, the enzyme 1-acyl-sn-glycerol-3-phosphate acyltransferase converts LPA into phosphatidic acid (PA or 1,2-diacyl-sn-glycerol 3-phosphate) by esterifying an acyl-group to the sn-2 position of the glycerol backbone. PA is then transferred to the inner mitochondrial membrane to continue cardiolipin synthesis. Fourth, magnesium-dependent phosphatidate cytidylyltransferase catalyzes the conversion of PA into CDP-diacylglycerol. Fifth, CDP-diacylglycerol--glycerol-3-phosphate 3-phosphatidyltransferase synthesizes phosphatidylglycerophosphate (PGP). Sixth, phosphatidylglycerophosphatase and protein-tyrosine phosphatase dephosphorylates PGP to form phosphatidylglycerol (PG). Last, cardiolipin synthase catalyzes the synthesis of cardiolipin by transferring a phosphatidyl group from a second CDP-diacylglycerol to PG. It requires a divalent metal cation cofactor. Newly synthesized cardiolipins undergo remodeling, a process carried out by the enzyme tafazzin. A mutated tafazzin gene disrupts this post-synthetic remodeling and causes Barth syndrome (BTHS), an X-linked human disease (PMID: 16973164). BTHS patients seem to lack acyl specificity and consequently, many potential cardiolipin species can exist (PMID: 16226238).

## Steps
1. NADH + Dihydroxyacetone phosphate + Hydrogen Ion => NAD + Glycerol 3-phosphate; enzyme: Glycerol-3-phosphate dehydrogenase [NAD(+)], cytoplasmic (GPD1)
2. Isotridecanoyl-CoA + Glycerol 3-phosphate => Coenzyme A + LPA(i-13:0/0:0); enzyme: Glycerol-3-phosphate acyltransferase 1, mitochondrial (GPAM)
3. LPA(i-13:0/0:0) + Isopentadecanoyl-CoA => Coenzyme A + PA(i-13:0/i-15:0); enzyme: 1-acyl-sn-glycerol-3-phosphate acyltransferase epsilon (AGPAT5)
4. PA(i-13:0/i-15:0) + Cytidine triphosphate => CDP-DG(i-13:0/i-15:0) + Pyrophosphate; enzyme: Phosphatidate cytidylyltransferase 2 (CDS2); EC 2.7.7.41
5. CDP-DG(i-13:0/i-15:0) + Glycerol 3-phosphate => Cytidine monophosphate + PGP(i-13:0/i-15:0); enzyme: CDP-diacylglycerol--glycerol-3-phosphate 3-phosphatidyltransferase, mitochondrial (PGS1); EC 2.7.8.5
6. Water + PGP(i-13:0/i-15:0) => PG(i-13:0/i-15:0) + Phosphate; enzyme: Phosphatidylglycerophosphatase and protein-tyrosine phosphatase 1 (PTPMT1)
7. PG(i-13:0/i-15:0) + CDP-DG(a-17:0/i-21:0) => Cytidine monophosphate + CL(i-13:0/i-15:0/a-17:0/i-21:0); enzyme: Cardiolipin synthase (CRLS1)

## Linked pathways
Glycolysis via Dihydroxyacetone phosphate

## Proteins
Phosphatidate cytidylyltransferase 2 (CDS2, O95674); Cardiolipin synthase (CRLS1, Q9UJA2); CDP-diacylglycerol--glycerol-3-phosphate 3-phosphatidyltransferase, mitochondrial (PGS1, Q32NB8); Glycerol-3-phosphate acyltransferase 1, mitochondrial (GPAM, Q9HCL2); Glycerol-3-phosphate dehydrogenase [NAD(+)], cytoplasmic (GPD1, P21695); Phosphatidylglycerophosphatase and protein-tyrosine phosphatase 1 (PTPMT1, Q8WUK0); 1-acyl-sn-glycerol-3-phosphate acyltransferase epsilon (AGPAT5, Q9NUQ2)

## Metabolites
CDP-DG(a-17:0/i-21:0); CDP-DG(i-13:0/i-15:0); CL(i-13:0/i-15:0/a-17:0/i-21:0); Coenzyme A; Cytidine monophosphate; Cytidine triphosphate; Dihydroxyacetone phosphate; Glycerol 3-phosphate; Hydrogen Ion; Isopentadecanoyl-CoA; Isotridecanoyl-CoA; LPA(i-13:0/0:0); NAD; NADH; PA(i-13:0/i-15:0); PG(i-13:0/i-15:0); PGP(i-13:0/i-15:0); Phosphate; Pyrophosphate; Water

## References
PMID 16678169, PMID 21173190, PMID 22409430, PMID 18238778, PMID 16460752, PMID 24549054, PMID 7772607, PMID 14702039, PMID 17974005